ecoli_k12_genome (kshitijtandon/fisabio-gapseq-workshop): formaldehyde oxidation I
Organism: an organism or community that the file does not name
8 reactions and 3 genes.

reaction | equation | compartment | EC | gene rule | PMID
rxn00558_c0: D-glucose-6-phosphate aldose-ketose-isomerase | D-glucose-6-phosphate <-> D-fructose-6-phosphate | cytosol | 5.3.1.9 | NP_418449.1 | -
rxn02380_c0: beta-D-Glucose 6-phosphate ketol-isomerase | beta-D-Glucose 6-phosphate <-> D-fructose-6-phosphate | cytosol | 5.3.1.9 | NP_418449.1 | -
rxn00604_c0: D-glucose-6-phosphate:NADP+ 1-oxidoreductase | NADP + D-glucose-6-phosphate <-> H+ + NADPH + 6-phospho-D-glucono-1-5-lactone | cytosol | 1.1.1.49 | NP_416366.1 | -
rxn01476_c0: 6-Phospho-D-glucono-1,5-lactone lactonohydrolase | H2O + 6-phospho-D-glucono-1-5-lactone -> H+ + 6-Phospho-D-gluconate | cytosol | 3.1.1.31 | NP_415288.1 | -
rxn01975_c0: beta-D-Glucose-6-phosphate:NADP+ 1-oxoreductase | NADP + beta-D-Glucose 6-phosphate <-> H+ + NADPH + 6-phospho-D-glucono-1-5-lactone | cytosol | 1.1.1.49 | NP_416366.1 | -
rxn15072_c0: D-glucose-6-phosphate:NADP+ 1-oxidoreductase | NADP + 6-O-phosphonato-alpha-D-glucopyranose <-> H+ + NADPH + 6-phospho-D-glucono-1-5-lactone | cytosol | 1.1.1.49 | NP_416366.1 | -
rxn01977_c0: alpha-D-Glucose 6-phosphate ketol-isomerase | D-glucose-6-phosphate <-> beta-D-Glucose 6-phosphate | cytosol | 5.3.1.9 | NP_418449.1 | -
rxn15364_c0: alpha-D-Glucose 6-phosphate ketol-isomerase | 6-O-phosphonato-alpha-D-glucopyranose <-> 6-O-phosphonato-beta-D-fructofuranose | cytosol | 5.3.1.9 | NP_418449.1 | -